Cardiolipin Biosynthesis CL(i-14:0/i-13:0/a-15:0/i-18:0)[rac] (SMP0496755)

Organism: Mus musculus
Category: Metabolite Pathway / Metabolic

Reactions among these elements:
1. Dihydroxyacetone phosphate + NADH => Glycerol 3-phosphate + NAD; catalyst: Glycerol-3-phosphate dehydrogenase [NAD(+)], cytoplasmic (Gpd1)
2. Isotetradecanoyl-CoA + Glycerol 3-phosphate => Coenzyme A + LysoPA(i-14:0/0:0); catalyst: Glycerol-3-phosphate acyltransferase
3. LysoPA(i-14:0/0:0) + Isotridecanoyl-CoA => PA(i-14:0/i-13:0) + Coenzyme A; catalyst: 1-Acyl-sn-glycerol-3-phosphate acyltransferase epsilon
4. Cytidine triphosphate + PA(i-14:0/i-13:0) => Pyrophosphate + CDP-DG(i-14:0/i-13:0); catalyst: Phosphatidate cytidylyltransferase 2
5. CDP-DG(i-14:0/i-13:0) + Glycerol 3-phosphate => PGP(i-14:0/i-13:0) + Cytidine monophosphate; catalyst: CDP-diacylglycerol--glycerol-3-phosphate 3-phosphatidyltransferase, mitochondrial

Proteins:
Glycerol-3-phosphate dehydrogenase [NAD(+)], cytoplasmic (Gpd1, P13707); Glycerol-3-phosphate dehydrogenase [NAD(+)], cytoplasmic (Gpd1, Q5DTS5); 1-Acyl-sn-glycerol-3-phosphate acyltransferase epsilon (Agpat5, Q9D1E8); 1-acyl-sn-glycerol-3-phosphate acyltransferase epsilon (Agpat5, Q8CGN6); Phosphatidate cytidylyltransferase 2 (Cds2, Q99L43); Phosphatidate cytidylyltransferase 2 (Cds2, Q6NSU1); CDP-diacylglycerol--glycerol-3-phosphate 3-phosphatidyltransferase, mitochondrial (Pgs1, Q8BHF7); CDP-diacylglycerol--glycerol-3-phosphate 3-phosphatidyltransferase, mitochondrial (Pgs1, Q8R4R7); Phosphatidylglycerophosphatase and protein-tyrosine phosphatase 1 (Ptpmt1, Q66GT5); Phosphatidylglycerophosphatase and protein-tyrosine phosphatase 1 (Ptpmt1, Q9D622); Glycerol-3-phosphate acyltransferase; Cardiolipin synthase

Genes in the diagram:
Gpam, Crls1

Metabolites:
CDP-DG(a-15:0/i-18:0); CDP-DG(i-14:0/i-13:0); Coenzyme A; Cytidine monophosphate; Cytidine triphosphate; Dihydroxyacetone phosphate; Glycerol 3-phosphate; Hydrogen Ion; Isotetradecanoyl-CoA; Isotridecanoyl-CoA; LysoPA(i-14:0/0:0); NAD; NADH; PA(i-14:0/i-13:0); PG(16:0/16:0); PGP(i-14:0/i-13:0); Phosphate; Pyrophosphate; Water

Summary:
Cardiolipin (CL) is an important component of the inner mitochondrial membrane where it constitutes about 20% of the total lipid composition. It is essential for the optimal function of numerous enzymes that are involved in mitochondrial energy metabolism (Wikipedia). Cardiolipin biosynthesis occurs mainly in the mitochondria, but there also exists an alternative synthesis route for CDP-diacylglycerol that takes place in the endoplasmic reticulum. This second route may supplement this pathway. All membrane-localized enzymes are coloured dark green in the image. First, dihydroxyacetone phosphate (or glycerone phosphate) from glycolysis is used by the cytosolic enzyme glycerol-3-phosphate dehydrogenase [NAD(+)] to synthesize sn-glycerol 3-phosphate. Second, the mitochondrial outer membrane enzyme glycerol-3-phosphate acyltransferase esterifies an acyl-group to the sn-1 position of sn-glycerol 3-phosphate to form 1-acyl-sn-glycerol 3-phosphate (lysophosphatidic acid or LPA). Third, the enzyme 1-acyl-sn-glycerol-3-phosphate acyltransferase converts LPA into phosphatidic acid (PA or 1,2-diacyl-sn-glycerol 3-phosphate) by esterifying an acyl-group to the sn-2 position of the glycerol backbone. PA is then transferred to the inner mitochondrial membrane to continue cardiolipin synthesis. Fourth, magnesium-dependent phosphatidate cytidylyltransferase catalyzes the conversion of PA into CDP-diacylglycerol. Fifth, CDP-diacylglycerol--glycerol-3-phosphate 3-phosphatidyltransferase synthesizes phosphatidylglycerophosphate (PGP). Sixth, phosphatidylglycerophosphatase and protein-tyrosine phosphatase dephosphorylates PGP to form phosphatidylglycerol (PG). Last, cardiolipin synthase catalyzes the synthesis of cardiolipin by transferring a phosphatidyl group from a second CDP-diacylglycerol to PG. It requires a divalent metal cation cofactor.

References:
PMID 3027100, PMID 3755721, PMID 3015943, PMID 1721057, PMID 16682971, PMID 16141072